A KEGG organism pathway
Organism: Brevundimonas sp. 'scallop' (Prokaryotes > Bacteria > Alphaproteobacteria > Brevundimonas)
The steps and any description are KEGG's general ones. This genome's genes are matched to them by orthology.

Genes:
* E4341_04470: Ku protein [K10979]
* ligD (E4341_04465): DNA ligase D [K01971; EC 6.5.1.1]

This pathway is Non-homologous end-joining - Brevundimonas sp. 'scallop'.
KEGG pathway bres03450
Class: Genetic Information Processing > Replication and repair

Nonhomologous end joining (NHEJ) eliminates DNA double-strand breaks (DSBs) by direct ligation. NHEJ involves binding of the KU heterodimer to double-stranded DNA ends, recruitment of DNA-PKcs (MRX complex in yeast), processing of ends, and recruitment of the DNA ligase IV (LIG4)-XRCC4 complex, which brings about ligation. A recent study shows that bacteria accomplish NHEJ using just two proteins (Ku and DNA ligase), whereas eukaryotes require many factors. NHEJ repairs DSBs at all stages of the cell cycle, bringing about the ligation of two DNA DSBs without the need for sequence homology, and so is error-prone.
